Lactobacillus apis strain Hma11 (Tjmoutinho/Lactobacillus): Retinol metabolism
Organism: Lactobacillus apis
3 reactions and 1 gene.
The model file names no subsystems; reactions are grouped by the subsystem or pathway that their identifiers have in BiGG, VMH, KEGG or MetaCyc, so a group may be only a fragment of its pathway.

1. Palmitoyl-CoA:retinol O-acyltransferase (rxn01701_c), EC 2.3.1.76
   Palmitoyl-CoA + Retinol ⇌ CoA + Retinol palmitate  (cytosol)
   Genes: 303541_._3_._peg_._633

2. Acyl-CoA:retinol O-acyltransferase (rxn06160_c), EC 2.3.1.76
   Retinol + Acyl-CoA ⇌ CoA + H+ + Retinyl ester  (cytosol)
   Genes: 303541_._3_._peg_._633

3. Palmitoyl-CoA:retinol O-acyltransferase (rxn11892_c), EC 2.3.1.76
   Palmitoyl-CoA + 11-cis-Retinol ⇌ CoA + 11-cis-Retinyl palmitate  (cytosol)
   Genes: 303541_._3_._peg_._633